Fatty acid synthesis in an organism or community that the file does not name
Subsystem of L_delbrueckii_subsp_delbrueckii (behzadk/ParaGEM), a genome-scale metabolic model of an organism or community that the file does not name. It holds 6 reactions.
The model file names no subsystems; reactions are grouped by the subsystem or pathway that their identifiers have in BiGG, VMH, KEGG or MetaCyc, so a group may be only a fragment of its pathway.

- 14 H+ + 5 Malonyl-CoA + 10 NADPH + Isobutyryl-CoA -> 5 CO2 + 6 CoA + 4 H2O + 10 NADP+ + Fatty acid (Iso-C14:0) in the cytosol. B-ketoacyl synthetase (Iso-C14:0) (EC 2.3.1.41), no gene assigned.
- 17 H+ + 6 Malonyl-CoA + 12 NADPH + Isovaleryl-CoA -> 6 CO2 + 7 CoA + 5 H2O + 12 NADP+ + Fatty acid (Iso-C17:0) in the cytosol. B-ketoacyl synthetase (Iso-C17:0) (EC 2.3.1.41), no gene assigned.
- 17 H+ + 6 Malonyl-CoA + 12 NADPH + 2-Methylbutanoyl-CoA -> 6 CO2 + 7 CoA + 5 H2O + 12 NADP+ + Fatty acid (Anteiso-C17:0) in the cytosol. B-ketoacyl synthetase (Anteiso-C17:0) (EC 2.3.1.41), no gene assigned.
- 14 H+ + 5 Malonyl-CoA + 10 NADPH + Isovaleryl-CoA -> 5 CO2 + 6 CoA + 4 H2O + 10 NADP+ + Fatty acid (Iso-C15:0) in the cytosol. B-ketoacyl synthetase (Iso-C15:0) (EC 2.3.1.41), no gene assigned.
- 14 H+ + 5 Malonyl-CoA + 10 NADPH + 2-Methylbutanoyl-CoA -> 5 CO2 + 6 CoA + 4 H2O + 10 NADP+ + Fatty acid (Anteiso-C15:0) in the cytosol. B-ketoacyl synthetase (Anteiso-C15:0) (EC 2.3.1.41), no gene assigned.
- 17 H+ + 6 Malonyl-CoA + 12 NADPH + Isobutyryl-CoA -> 6 CO2 + 7 CoA + 5 H2O + 12 NADP+ + Fatty acid (iso-C16:0) in the cytosol. B-ketoacyl synthetase (Iso-C16:0) (EC 2.3.1.41), no gene assigned.